Path2Models BMID000000142354: Reactions with no subsystem
Organism: Bacillus thuringiensis Bt407
22 reactions and 53 genes.

1. succinate:acceptor oxidoreductase, EC 1.3.99.1
   AH2 + fumarate(2-) <-> succinate(2-) + an oxidized electron acceptor  (intracellular)
   Genes: BTB_c46640 or BTB_c46650 or BTB_c46660
   KEGG R00412

2. O3-acetyl-L-serine:thiosulfate 2-amino-2-carboxyethyltransferase (reducing, L-cysteine-forming), EC 2.5.1.47, 2.5.1.49, 4.2.99.8
   H(+) + thioredoxin + trioxidosulfanidosulfate(1-) + O-acetyl-L-serine zwitterion <-> thioredoxin disulfide + acetate + L-cysteine zwitterion + HSO(3)(-)  (intracellular)
   Genes: BTB_c00760 or BTB_c18130 or BTB_c30550 or BTB_c45130 or BTB_c56060
   KEGG R04859

3. citrate oxaloacetate-lyase (forming acetate from the pro-S carboxymethyl group of citrate), EC 4.1.3.6
   citrate <-> acetate + oxaloacetate  (intracellular)
   Genes: BTB_c23680 or BTB_c47460
   KEGG R00362

4. methanol:hydrogen-peroxide oxidoreductase, EC 1.11.1.21, 1.11.1.6, 1.11.1.7
   2 H2O + formaldehyde <-> methanol + hydrogen peroxide  (intracellular)
   Genes: BTB_c09310 or BTB_c12080 or BTB_c31320 or BTB_c49330
   KEGG R00602

5. Cystathionine L-homocysteine-lyase (deaminating), EC 4.4.1.8
   H2O + cystathionine <-> homocysteine zwitterion + NH4(+) + pyruvate  (intracellular)
   Genes: BTB_c44000 or BTB_c45120 or BTB_c50700
   KEGG R01285

6. 2-Acetolactate pyruvate-lyase (carboxylating), EC 2.2.1.6
   pyruvate + 2-Hydroxyethyl-ThPP <-> H(+) + 2-acetyllactate + Thiamine diphosphate  (intracellular)
   Genes: BTB_c09510 or BTB_c14390 or BTB_c14400 or BTB_c18280 or BTB_c18290
   KEGG R03050, R04672

7. pyruvate:NAD+ 2-oxidoreductase (CoA-acetylating), EC 1.2.1.-, 1.2.1.51, 1.2.4.1, 1.8.1.4, 2.3.1.12
   CoA + pyruvate + NAD(+) <-> NADH(2-) + CO(2) + acetyl-CoA(4-)  (intracellular)
   Genes: BTB_c05050 or BTB_c28900 or BTB_c28910 or BTB_c28920 or BTB_c28930 or BTB_c41030 or BTB_c41040 or BTB_c41050 or BTB_c41060 or BTB_c43040
   KEGG R00209

8. Acetyl-CoA:carbon-dioxide ligase (ADP-forming), EC 6.4.1.2
   acetyl-CoA(4-) + Carboxybiotin-carboxyl-carrier protein <-> malonyl-CoA(5-) + Holo-[carboxylase]  (intracellular)
   Genes: BTB_c25870 or BTB_c25880 or BTB_c31110 or BTB_c43250 or BTB_c43260 or BTB_c47520 or BTB_c47530
   KEGG R04386

9. biotin-carboxyl-carrier-protein:carbon-dioxide ligase (ADP-forming), EC 6.3.4.14
   ATP + bicarbonate + Holo-[carboxylase] <-> Carboxybiotin-carboxyl-carrier protein + ADP + phosphate  (intracellular)
   Genes: BTB_c25870 or BTB_c43250 or BTB_c25880 or BTB_c31110 or BTB_c43260 or BTB_c47520 or BTB_c47530
   KEGG R04385

10. 3-methyl-2-oxobutanoate:[dihydrolipoyllysine-residue (2-methylpropanoyl)transferase] lipoyllysine 2-oxidoreductase (decarboxylating, acceptor-2-methylpropanoylating), EC 1.2.4.4
   H(+) + 3-methyl-2-oxobutanoate + Enzyme N6-(lipoyl)lysine <-> CO(2) + [Dihydrolipoyllysine-residue (2-methylpropanoyl)transferase] S-(2-methylpropanoyl)dihydrolipoyllysine  (intracellular)
   Genes: BTB_c43020 or BTB_c43030
   KEGG R01701

11. (S)-3-Methyl-2-oxopentanoate:[dihydrolipoyllysine-residue (2-methylpropanoyl)transferase] lipoyllysine 2-oxidoreductase (decarboxylating, acceptor-2-methylpropanoylating), EC 1.2.4.4
   H(+) + (S)-3-methyl-2-oxovalerate + Enzyme N6-(lipoyl)lysine <-> CO(2) + [Dihydrolipoyllysine-residue (2-methylpropanoyl)transferase] S-(2-methylbutanoyl)dihydrolipoyllysine  (intracellular)
   Genes: BTB_c43020 or BTB_c43030
   KEGG R04225

12. 4-methyl-2-oxopentanoate:[dihydrolipoyllysine-residue (2-methylpropanoyl)transferase] lipoyllysine 2-oxidoreductase (decarboxylating, acceptor-2-methylpropanoylating), EC 1.2.4.4
   H(+) + 4-methyl-2-oxopentanoate + Enzyme N6-(lipoyl)lysine <-> CO(2) + [Dihydrolipoyllysine-residue (2-methylpropanoyl)transferase] S-(3-methylbutanoyl)dihydrolipoyllysine  (intracellular)
   Genes: BTB_c43020 or BTB_c43030
   KEGG R01702

13. 2-Oxoglutarate dehydrogenase complex, EC 1.2.1.52, 1.2.4.2, 1.8.1.4, 2.3.1.61
   CoA + 2-oxoglutarate + NAD(+) <-> NADH(2-) + CO(2) + succinyl-CoA(5-)  (intracellular)
   Genes: BTB_c13050 or BTB_c13060 or BTB_c28900 or BTB_c38460 or BTB_c38470 or BTB_c41030 or BTB_c43040
   KEGG R08549

14. 2-oxoglutarate:[dihydrolipoyllysine-residue succinyltransferase]-lipoyllysine 2-oxidoreductase (decarboxylating, acceptor-succinylating), EC 1.2.4.2
   2 H(+) + 2-oxoglutarate + Enzyme N6-(lipoyl)lysine <-> CO(2) + [Dihydrolipoyllysine-residue succinyltransferase] S-succinyldihydrolipoyllysine  (intracellular)
   Genes: BTB_c13050 or BTB_c13060 or BTB_c28900 or BTB_c38460 or BTB_c38470 or BTB_c41030 or BTB_c43040
   KEGG R01700

15. R09094
   H(+) + formate <-> CO(2) + H2  (intracellular)
   Genes: BTB_c06040 or BTB_c36490
   KEGG R09094

16. RXN-13158.c, EC 1.1.1.85
   NAD(+) + (2R,3S)-3-isopropylmalate(2-) <-> NADH(2-) + CO(2) + 4-methyl-2-oxopentanoate  (intracellular)
   Genes: BTB_c14430
   KEGG R10052

17. L-Histidinol:NAD+ oxidoreductase, EC 1.1.1.23
   3 H(+) + 2 NADH(2-) + L-histidine zwitterion <-> L-histidinol(1+) + H2O + 2 NAD(+)  (intracellular)
   Genes: BTB_c14480
   KEGG R01158

18. citrate hydroxymutase, EC 4.2.1.3
   isocitrate(3-) <-> citrate  (intracellular)
   Genes: BTB_c36950
   KEGG R01324

19. 3-isopropylmalate dehydratase, EC 4.2.1.33
   (2S)-2-isopropylmalate(2-) <-> (2R,3S)-3-isopropylmalate(2-)  (intracellular)
   Genes: BTB_c14440 or BTB_c14450
   KEGG R10170

20. BIOMASS_REACTION
   glycine + L-tyrosine zwitterion + L-aspartate(1-) + L-lysinium(1+) + L-threonine zwitterion + L-isoleucine zwitterion + L-leucine zwitterion + L-valine zwitterion + L-argininium(1+) + L-asparagine zwitterion + glutamate(1-) + L-glutamine zwitterion + L-proline + L-histidine zwitterion + L-alanine zwitterion + L-serine + L-cysteine zwitterion + L-methionine zwitterion + L-phenylalanine + L-tryptophan zwitterion + AMP + GMP(3-) + CMP + UMP(2-) + dAMP + dGMP(2-) + dCMP(2-) + dTMP + glycogen + ATP -> ADP + phosphate + biomass  (biomass)

21. R07465
   2-iminoacetate + C15815 + L-tyrosine zwitterion <-> 4-methyl-5-(2-phosphonatooxyethyl)thiazole(2-)  (intracellular)
   Genes: BTB_c08250
   KEGG R07465

22. R07464
   4-methyl-5-(2-phosphonatooxyethyl)thiazole(2-) <-> C15815 + 1-deoxy-D-xylulose 5-phosphate(2-) + L-tyrosine zwitterion  (intracellular)
   Genes: BTB_c08250
   KEGG R07464